A KEGG organism pathway
Organism: Enterococcus faecalis Symbioflor 1 (Prokaryotes > Bacteria > Bacilli > Enterococcus)
The steps and any description are KEGG's general ones. This genome's genes are matched to them by orthology.

[Genes]
  pnp (EFS1_2498): polyribonucleotide nucleotidyltransferase [K00962; EC 2.7.7.8]
  dnaC (EFS1_0012): replicative DNA helicase [K02314; EC 5.6.2.3]
  dnaG (EFS1_1278): DNA primase [K02316; EC 2.7.7.101]
  polA (EFS1_0703): DNA polymerase I [K02335; EC 2.7.7.7]
  dnaE (EFS1_0872): DNA polymerase III, alpha subunit [K02337; EC 2.7.7.7]
  dnaN (EFS1_0002): DNA polymerase III, beta subunit [K02338; EC 2.7.7.7]
  EFS1_1971: DNA polymerase III, delta subunit [K02340; EC 2.7.7.7]
  holB (EFS1_2226): DNA polymerase III, delta prime subunit [K02341; EC 2.7.7.7]
  dnaQ (EFS1_2201): DNA polymerase III epsilon subunit [K02342; EC 2.7.7.7]
  dnaX (EFS1_2244): DNA polymerase III, gamma and tau subunits [K02343; EC 2.7.7.7]
  ssbB (EFS1_0008): single-strand DNA-binding protein [K03111]
  EFS1_0436: DNA Topoisomerase family protein [K03169; EC 5.6.2.1]
  topB (EFS1_1727): DNA topoisomerase III [K03169; EC 5.6.2.1]
  EFS1_0707: replication initiation and membrane attachment protein [K03346]
  sbcC (EFS1_2159): DNA repair protein SbcC/Rad50 [K03546]
  sbcD (EFS1_2160): DNA repair protein SbcD/Mre11 [K03547]
  ruvA (EFS1_0063): holliday junction DNA helicase RuvA [K03550]
  ruvB (EFS1_0064): holliday junction ATP-dependent DNA helicase RuvB [K03551; EC 5.6.2.4]
  EFS1_2595: recombination protein RecA [K03553]
  EFS1_2174: regulatory protein [K03565]
  EFS1_2132: helicase, RecD/TraA family [K03581; EC 3.1.11.5]
  recO (EFS1_1935): DNA repair protein RecO (recombination protein O) [K03584]
  recF (EFS1_0004): DNA replication and repair protein RecF [K03629]
  recN (EFS1_0812): DNA repair protein RecN (Recombination protein N) [K03631]
  EFS1_1302: ATP-dependent DNA helicase [K03654; EC 5.6.2.4]
  EFS1_1984: ATP-dependent DNA helicase [K03654; EC 5.6.2.4]
  recG (EFS1_2537): ATP-dependent DNA helicase [K03655; EC 5.6.2.4]
  pcrA (EFS1_0567): ATP-dependent DNA helicase [K03657; EC 5.6.2.4]
  EFS1_0758: DNA helicase, UvrD/REP type family [K03657; EC 5.6.2.4]
  recU (EFS1_0976): recombination protein U [K03700]
  polC (EFS1_1910): DNA polymerase III, alpha subunit, Gram-positive type [K03763; EC 2.7.7.7]
  priA (EFS1_2554): primosomal protein N [K04066; EC 5.6.2.4]
  recR (EFS1_2230): recombination protein RecR [K06187]
  recJ (EFS1_1445): single-stranded-DNA-specific exonuclease [K07462; EC 3.1.-.-]
  dnaI (EFS1_0708): primosomal protein DnaI [K11144]
  EFS1_0941: ATP-dependent nuclease, subunit A, putative [K16898; EC 5.6.2.4, 3.1.-.-]
  EFS1_0940: exonuclease RexB [K16899; EC 5.6.2.4, 3.1.-.-]

Name of this pathway: Homologous recombination - Enterococcus faecalis Symbioflor 1
KEGG pathway efs03440
Class: Genetic Information Processing > Replication and repair
